A KEGG organism pathway
Organism: Luteibacter pinisoli (Prokaryotes > Bacteria > other Gammaproteobacteria > Luteibacter)
Derived from the reference map by orthology, which does not show that the pathway is active here.

[Reaction sequence 1]
1) Pyruvate => (S)-2-Acetolactate. (S)-2-Acetolactate + CO2 <=> 2 Pyruvate (R00226, EC 2.2.1.6). Catalysed by acetolactate synthase I/II/III large subunit: ilvB (FIV34_19510); acetolactate synthase I/III small subunit: ilvN (FIV34_19515).
2) (S)-2-Acetolactate <=> 3-Hydroxy-3-methyl-2-oxobutanoic acid (R05071, EC 1.1.1.86). Catalysed by ketol-acid reductoisomerase: ilvC (FIV34_19505).
3) 3-Hydroxy-3-methyl-2-oxobutanoic acid => (R)-2,3-Dihydroxy-3-methylbutanoate. (R)-2,3-Dihydroxy-3-methylbutanoate + NADP+ <=> 3-Hydroxy-3-methyl-2-oxobutanoic acid + NADPH + H+ (R04440, EC 1.1.1.86). Catalysed by ketol-acid reductoisomerase: ilvC.
- Alternative to steps 2-3: (S)-2-Acetolactate => (R)-2,3-Dihydroxy-3-methylbutanoate. (R)-2,3-Dihydroxy-3-methylbutanoate + NADP+ <=> (S)-2-Acetolactate + NADPH + H+ (R04439, EC 1.1.1.86). Catalysed by ketol-acid reductoisomerase: ilvC.
4) (R)-2,3-Dihydroxy-3-methylbutanoate => 3-Methyl-2-oxobutanoic acid. (R)-2,3-Dihydroxy-3-methylbutanoate <=> 3-Methyl-2-oxobutanoic acid + H2O (R04441, EC 4.2.1.9). Catalysed by dihydroxy-acid dehydratase: ilvD (FIV34_19500).
5) 3-Methyl-2-oxobutanoic acid <=> L-Valine. L-Valine + 2-Oxoglutarate <=> 3-Methyl-2-oxobutanoic acid + L-Glutamate (R01214, EC 2.6.1.42). Catalysed by branched-chain amino acid aminotransferase: FIV34_03160, FIV34_19480.
6) New starting compound: 2-Oxobutanoate => (S)-2-Aceto-2-hydroxybutanoate. Pyruvate + 2-Oxobutanoate <=> (S)-2-Aceto-2-hydroxybutanoate + CO2 (R08648, EC 2.2.1.6). Catalysed by acetolactate synthase I/II/III large subunit: ilvB; acetolactate synthase I/III small subunit: ilvN.
7) (S)-2-Aceto-2-hydroxybutanoate <=> (R)-3-Hydroxy-3-methyl-2-oxopentanoate (R05069, EC 1.1.1.86). Catalysed by ketol-acid reductoisomerase: ilvC.
8) (R)-3-Hydroxy-3-methyl-2-oxopentanoate => (R)-2,3-Dihydroxy-3-methylpentanoate. (R)-2,3-Dihydroxy-3-methylpentanoate + NADP+ <=> (R)-3-Hydroxy-3-methyl-2-oxopentanoate + NADPH + H+ (R05068, EC 1.1.1.86). Catalysed by ketol-acid reductoisomerase: ilvC.
9) (R)-2,3-Dihydroxy-3-methylpentanoate => (S)-3-Methyl-2-oxopentanoic acid. (R)-2,3-Dihydroxy-3-methylpentanoate <=> (S)-3-Methyl-2-oxopentanoic acid + H2O (R05070, EC 4.2.1.9). Catalysed by dihydroxy-acid dehydratase: ilvD.
10) (S)-3-Methyl-2-oxopentanoic acid <=> L-Isoleucine. L-Isoleucine + 2-Oxoglutarate <=> (S)-3-Methyl-2-oxopentanoic acid + L-Glutamate (R02199, EC 2.6.1.42). Catalysed by branched-chain amino acid aminotransferase: FIV34_03160, FIV34_19480.

[Reaction sequence 2]
1) Oxaloacetate + Acetyl-CoA => Citrate. Citrate + CoA <=> Acetyl-CoA + H2O + Oxaloacetate (R00351, EC 2.3.3.1, 2.3.3.5). Catalysed by citrate synthase: FIV34_02830; 2-methylcitrate synthase: prpC (FIV34_05300).
2) Citrate => Isocitrate. Citrate <=> cis-Aconitate + H2O (R01325, EC 4.2.1.3). Catalysed by aconitate hydratase: acnA (FIV34_06960). Then: Isocitrate <=> cis-Aconitate + H2O (R01900, EC 4.2.1.3). Catalysed by aconitate hydratase: acnA. Alternatively: Citrate <=> Isocitrate (R01324, EC 4.2.1.3). Catalysed by aconitate hydratase: acnA.
3) Isocitrate => 2-Oxoglutarate. Isocitrate + NADP+ <=> Oxalosuccinate + NADPH + H+ (R01899, EC 1.1.1.42). Catalysed by isocitrate dehydrogenase: FIV34_19150. Then: Oxalosuccinate <=> 2-Oxoglutarate + CO2 (R00268, EC 1.1.1.42). Catalysed by isocitrate dehydrogenase: FIV34_19150. Alternatively: Isocitrate + NADP+ <=> 2-Oxoglutarate + CO2 + NADPH + H+ (R00267, EC 1.1.1.42). Catalysed by isocitrate dehydrogenase: FIV34_19150. Alternatively: Isocitrate + NAD+ <=> 2-Oxoglutarate + CO2 + NADH + H+ (R00709, EC 1.1.1.41). Catalysed by isocitrate dehydrogenase (NAD+): FIV34_13945.

[Reaction sequence 3]
1) L-Glutamate => N-Acetyl-L-glutamate. Acetyl-CoA + L-Glutamate <=> CoA + N-Acetyl-L-glutamate (R00259, EC 2.3.1.1). Catalysed by bifunctional N-acetylglutamate synthase/kinase: FIV34_14300.
2) N-Acetyl-L-glutamate => N-Acetyl-L-glutamate 5-phosphate. ATP + N-Acetyl-L-glutamate <=> ADP + N-Acetyl-L-glutamate 5-phosphate (R02649, EC 2.7.2.8). Catalysed by bifunctional N-acetylglutamate synthase/kinase: FIV34_14300.
3) N-Acetyl-L-glutamate 5-phosphate => N-Acetyl-L-glutamate 5-semialdehyde. N-Acetyl-L-glutamate 5-semialdehyde + Orthophosphate + NADP+ <=> N-Acetyl-L-glutamate 5-phosphate + NADPH + H+ (R03443, EC 1.2.1.38). Catalysed by N-acetyl-gamma-glutamyl-phosphate reductase: FIV34_14295.
4) N-Acetyl-L-glutamate 5-semialdehyde => N-Acetylornithine. N-Acetylornithine + 2-Oxoglutarate <=> N-Acetyl-L-glutamate 5-semialdehyde + L-Glutamate (R02283, EC 2.6.1.11). Catalysed by acetylornithine/N-succinyldiaminopimelate aminotransferase: FIV34_18080.
5) N-Acetylornithine => L-Ornithine. N-Acetylornithine + H2O <=> Acetate + L-Ornithine (R00669, EC 3.5.1.16). Catalysed by acetylornithine deacetylase: FIV34_14305.

[Reaction sequence 4]
1) 3-Methyl-2-oxobutanoic acid + Acetyl-CoA => alpha-Isopropylmalate. alpha-Isopropylmalate + CoA <=> Acetyl-CoA + 3-Methyl-2-oxobutanoic acid + H2O (R01213, EC 2.3.3.13). Catalysed by 2-isopropylmalate synthase: FIV34_19475.
2) alpha-Isopropylmalate => (2R,3S)-3-Isopropylmalate. alpha-Isopropylmalate <=> 2-Isopropylmaleate + H2O (R03968, EC 4.2.1.33). Catalysed by 3-isopropylmalate/(R)-2-methylmalate dehydratase large subunit: leuC (FIV34_19485); 3-isopropylmalate/(R)-2-methylmalate dehydratase small subunit: leuD (FIV34_19490). Then: (2R,3S)-3-Isopropylmalate <=> 2-Isopropylmaleate + H2O (R04001, EC 4.2.1.33). Catalysed by 3-isopropylmalate/(R)-2-methylmalate dehydratase large subunit: leuC; 3-isopropylmalate/(R)-2-methylmalate dehydratase small subunit: leuD.
3) (2R,3S)-3-Isopropylmalate => 4-Methyl-2-oxopentanoate. (2R,3S)-3-Isopropylmalate + NAD+ <=> (2S)-2-Isopropyl-3-oxosuccinate + NADH + H+ (R04426, EC 1.1.1.85). Catalysed by 3-isopropylmalate dehydrogenase: leuB (FIV34_19495). Then: 4-Methyl-2-oxopentanoate + CO2 <=> (2S)-2-Isopropyl-3-oxosuccinate (R01652). Non-enzymatic.

[Reaction sequence 5 (genes listed for only part of it)]
1) Pyruvate => (R)-2-Methylmalate. Reaction R07399. No gene is listed for this step.
2) (R)-2-Methylmalate => 2-Methylmaleate. (R)-2-Methylmalate <=> 2-Methylmaleate + H2O (R03896, EC 4.2.1.35). Catalysed by 3-isopropylmalate/(R)-2-methylmalate dehydratase large subunit: leuC; 3-isopropylmalate/(R)-2-methylmalate dehydratase small subunit: leuD.
3) 2-Methylmaleate => D-erythro-3-Methylmalate. 2-Methylmaleate + H2O <=> D-erythro-3-Methylmalate (R03898, EC 4.2.1.35). Catalysed by 3-isopropylmalate/(R)-2-methylmalate dehydratase large subunit: leuC; 3-isopropylmalate/(R)-2-methylmalate dehydratase small subunit: leuD.
4) D-erythro-3-Methylmalate => 2-Oxobutanoate. 2-Oxobutanoate + CO2 + NADH + H+ <=> D-erythro-3-Methylmalate + NAD+ (R00994, EC 1.1.1.85). Catalysed by 3-isopropylmalate dehydrogenase: leuB.

[Further reactions]
- 4-Phospho-L-aspartate => L-Aspartate 4-semialdehyde. L-Aspartate 4-semialdehyde + Orthophosphate + NADP+ <=> 4-Phospho-L-aspartate + NADPH + H+ (R02291, EC 1.2.1.11). Catalysed by aspartate-semialdehyde dehydrogenase: FIV34_07815.
- 2-Oxoglutarate <=> L-Glutamate. L-Alanine + 2-Oxoglutarate <=> Pyruvate + L-Glutamate (R00258, EC 2.6.1.2). Catalysed by alanine-synthesizing transaminase: FIV34_19035.
- Links 2-Oxoglutarate + L-Phenylalanine and L-Glutamate + Phenylpyruvate. L-Phenylalanine + 2-Oxoglutarate <=> Phenylpyruvate + L-Glutamate (R00694, EC 2.6.1.1). Catalysed by aspartate aminotransferase: FIV34_08120.
- Links 2-Oxoglutarate + L-Tyrosine and L-Glutamate + 3-(4-Hydroxyphenyl)pyruvate. L-Tyrosine + 2-Oxoglutarate <=> 3-(4-Hydroxyphenyl)pyruvate + L-Glutamate (R00734, EC 2.6.1.1). Catalysed by aspartate aminotransferase: FIV34_08120.
- 2-Oxoglutarate => Succinyl-CoA. 2-Oxoglutarate + CoA + NAD+ <=> Succinyl-CoA + CO2 + NADH + H+ (R08549, EC 1.2.1.105). Catalysed by 2-oxoglutarate dehydrogenase E1 component: FIV34_13215; dihydrolipoyl dehydrogenase: lpdA (FIV34_13225), lpdA (FIV34_17920); 2-oxoglutarate dehydrogenase E2 component (dihydrolipoamide succinyltransferase): odhB (FIV34_13220).
- 2-Oxoadipate => Glutaryl-CoA. 2-Oxoadipate + CoA + NAD+ <=> Glutaryl-CoA + CO2 + NADH + H+ (R01933, EC 1.2.1.-). Catalysed by dihydrolipoyl dehydrogenase: lpdA; 2-oxoglutarate dehydrogenase E2 component (dihydrolipoamide succinyltransferase): odhB.
- Pyruvate => Acetyl-CoA. Pyruvate + CoA + NAD+ <=> Acetyl-CoA + CO2 + NADH + H+ (R00209, EC 1.2.1.104). Catalysed by pyruvate dehydrogenase E1 component: aceE (FIV34_02305); dihydrolipoyl dehydrogenase: lpdA; pyruvate dehydrogenase E2 component (dihydrolipoyllysine-residue acetyltransferase): aceF (FIV34_17925).
- 3-Methyl-2-oxobutanoic acid => 2-Methylpropanoyl-CoA. 3-Methyl-2-oxobutanoic acid + CoA + NAD+ <=> 2-Methylpropanoyl-CoA + CO2 + NADH + H+ (R01210, EC 1.2.1.25). Catalysed by 2-oxoisovalerate dehydrogenase E1 component subunit alpha: pdhA (FIV34_04200); 2-oxoisovalerate dehydrogenase E1 component subunit beta: FIV34_04195; dihydrolipoyl dehydrogenase: lpdA; 2-oxoisovalerate dehydrogenase E2 component (dihydrolipoyl transacylase): FIV34_04190; 2-oxoisovalerate dehydrogenase E1 component: FIV34_14930.
- 2-Oxobutanoate <=> (S)-2-Aminobutanoate. (S)-2-Aminobutanoate + 2-Oxoglutarate <=> 2-Oxobutanoate + L-Glutamate (R10991, EC 2.6.1.42). Catalysed by branched-chain amino acid aminotransferase: FIV34_03160, FIV34_19480.
- (S)-3-Methyl-2-oxopentanoic acid => (S)-2-Methylbutanoyl-CoA. (S)-3-Methyl-2-oxopentanoic acid + CoA + NAD+ <=> (S)-2-Methylbutanoyl-CoA + CO2 + NADH + H+ (R03171, EC 1.2.1.25). Catalysed by 2-oxoisovalerate dehydrogenase E1 component subunit alpha: pdhA; 2-oxoisovalerate dehydrogenase E1 component subunit beta: FIV34_04195; dihydrolipoyl dehydrogenase: lpdA; 2-oxoisovalerate dehydrogenase E2 component (dihydrolipoyl transacylase): FIV34_04190; 2-oxoisovalerate dehydrogenase E1 component: FIV34_14930.
- Oxaloacetate <=> L-Aspartate. L-Aspartate + 2-Oxoglutarate <=> Oxaloacetate + L-Glutamate (R00355, EC 2.6.1.1). Catalysed by aspartate aminotransferase: FIV34_08120.
- alpha-Isopropylmalate => (2R,3S)-3-Isopropylmalate. (2R,3S)-3-Isopropylmalate <=> alpha-Isopropylmalate (R10170, EC 4.2.1.33). Catalysed by 3-isopropylmalate/(R)-2-methylmalate dehydratase large subunit: leuC; 3-isopropylmalate/(R)-2-methylmalate dehydratase small subunit: leuD.
- (2R,3S)-3-Isopropylmalate => 4-Methyl-2-oxopentanoate. (2R,3S)-3-Isopropylmalate + NAD+ <=> 4-Methyl-2-oxopentanoate + CO2 + NADH + H+ (R10052, EC 1.1.1.85). Catalysed by 3-isopropylmalate dehydrogenase: leuB.
- 4-Methyl-2-oxopentanoate <=> L-Leucine. L-Leucine + 2-Oxoglutarate <=> 4-Methyl-2-oxopentanoate + L-Glutamate (R01090, EC 2.6.1.42). Catalysed by branched-chain amino acid aminotransferase: FIV34_03160, FIV34_19480.
- 4-Methyl-2-oxopentanoate => 3-Methylbutanoyl-CoA. 4-Methyl-2-oxopentanoate + CoA + NAD+ <=> 3-Methylbutanoyl-CoA + CO2 + NADH + H+ (R01651, EC 1.2.1.25). Catalysed by 2-oxoisovalerate dehydrogenase E1 component subunit alpha: pdhA; 2-oxoisovalerate dehydrogenase E1 component subunit beta: FIV34_04195; dihydrolipoyl dehydrogenase: lpdA; 2-oxoisovalerate dehydrogenase E2 component (dihydrolipoyl transacylase): FIV34_04190; 2-oxoisovalerate dehydrogenase E1 component: FIV34_14930.
- 2-(2'-Methylthio)ethylmalic acid <=> 3-(2'-Methylthio)ethylmalic acid (R08620, EC 4.2.1.170). Catalysed by 3-isopropylmalate/(R)-2-methylmalate dehydratase large subunit: leuC.
- Links 2-Oxo-5-methylthiopentanoic acid and Homomethionine. 2-Oxo-5-methylthiopentanoic acid + L-Amino acid <=> Homomethionine + 2-Oxo acid (R08622, EC 2.6.1.-). Catalysed by branched-chain amino acid aminotransferase: FIV34_03160, FIV34_19480.
- 2-(3'-Methylthio)propylmalic acid <=> 3-(3'-Methylthio)propylmalic acid (R08624, EC 4.2.1.170). Catalysed by 3-isopropylmalate/(R)-2-methylmalate dehydratase large subunit: leuC.
- Links 2-Oxo-6-methylthiohexanoic acid and Dihomomethionine. 2-Oxo-6-methylthiohexanoic acid + L-Amino acid <=> Dihomomethionine + 2-Oxo acid (R08626, EC 2.6.1.-). Catalysed by branched-chain amino acid aminotransferase: FIV34_03160, FIV34_19480.
- 2-(4'-Methylthio)butylmalic acid <=> 3-(4'-Methylthio)butylmalic acid (R08628, EC 4.2.1.170). Catalysed by 3-isopropylmalate/(R)-2-methylmalate dehydratase large subunit: leuC.
- 2-(5'-Methylthio)pentylmalic acid <=> 3-(5'-Methylthio)pentylmalic acid (R08634, EC 4.2.1.170). Catalysed by 3-isopropylmalate/(R)-2-methylmalate dehydratase large subunit: leuC.
- 2-(6'-Methylthio)hexylmalic acid <=> 3-(6'-Methylthio)hexylmalic acid (R08641, EC 4.2.1.170). Catalysed by 3-isopropylmalate/(R)-2-methylmalate dehydratase large subunit: leuC.
- 2-(7'-Methylthio)heptylmalic acid <=> 3-(7'-Methylthio)heptylmalic acid (R08645, EC 4.2.1.170). Catalysed by 3-isopropylmalate/(R)-2-methylmalate dehydratase large subunit: leuC.

Name of this pathway: 2-Oxocarboxylic acid metabolism - Luteibacter pinisoli
KEGG pathway lpy01210
Class: Pathway map

[Modules complete in this genome]
- Valine/isoleucine biosynthesis, pyruvate => valine / 2-oxobutanoate => isoleucine (M00019)
- Ornithine biosynthesis, glutamate => ornithine (M00028)
- Citrate cycle, first carbon oxidation, oxaloacetate => 2-oxoglutarate (M00010)
- Citrate cycle, second carbon oxidation, 2-oxoglutarate => oxaloacetate (M00011)
- Leucine biosynthesis, 2-oxoisovalerate => 2-oxoisocaproate (M00432)
- Pyruvate oxidation, pyruvate => acetyl-CoA (M00307)
